AGORA2 Enterococcus faecalis 19116: Alanine and aspartate metabolism
Organism: Enterococcus faecalis 19116
6 reactions and 6 genes.

reaction | equation | compartment | EC | gene rule | PMID
AGTi: Alanine glyoxylate aminotransferase (irreversible) | L-alanine + glyoxylate -> Glycine + Pyruvate | cytosol | 2.6.1.44 | Q9K_RS13210 and Q9K_RS13210 | -
ALAR: Alanine Racemase | L-alanine <-> D-alanine | cytosol | 5.1.1.1 | 1151195.3.1446.peg | -
ALAALA: D-alanine--D-alanine ligase (EC 6.3.2.4) | 2 D-alanine + ATP -> ADP + D-Alanyl-D-alanine + proton + hydrogenphosphate | cytosol | 6.3.2.4 | - | -
ARGSL: Argininosuccinate Lyase | N(omega)-(L-Arginino)succinate <-> L-arginine + Fumarate | cytosol | 4.3.2.1 | 1151195.3.537_25.peg | -
r0127: L-Asparagine Amidohydrolase / Cyanoamino Acid Metabolism / Nitrogen Metabolism Ec:3.5.1.1 Ec:3.5.1.38 | L-asparagine + Water -> L-aspartate + Ammonium | cytosol | 3.5.1.38 | 1151195.3.1774_15.peg | -
ASPTA: Aspartate Transaminase | 2-Oxoglutarate + L-aspartate <-> L-glutamate + Oxaloacetate | cytosol | 2.6.1.1 | 1151195.3.1486.peg or 1151195.3.547.peg | -